A KEGG organism pathway
Organism: Klebsiella pneumoniae 34618 (Prokaryotes > Bacteria > Enterobacteria > Klebsiella) (part 4 of 11)
Derived from the reference map by orthology, which does not show that the pathway is active here.

Reaction sequence 27
Step 8: 5-Methoxy-2-methyl-3-(all-trans-polyprenyl)benzene-1,4-diol <=> 3-Demethylubiquinol. 5-Methoxy-2-methyl-3-(all-trans-polyprenyl)benzene-1,4-diol + Prephenate + Acceptor <=> 3-Demethylubiquinol + Phenylpyruvate + CO2 + Reduced acceptor (R13441, EC 1.97.1.15). Catalysed by 2-(all-trans-polyprenyl)phenol 6-hydroxylase (prephenate) UbiU: LI86_02900; 2-(all-trans-polyprenyl)phenol 6-hydroxylase (prephenate) UbiV: LI86_02895.
Step 9: 3-Demethylubiquinol <=> Ubiquinol. Reaction R12657 (LI86_07875), as in step 9 of reaction sequence 19.

Reaction sequence 28
Step 1: GTP <=> Formamidopyrimidine nucleoside triphosphate. Reaction R00428 (folE), as in step 1 of reaction sequence 3.
Step 2: Formamidopyrimidine nucleoside triphosphate <=> 2,5-Diaminopyrimidine nucleoside triphosphate. Reaction R05046 (folE), as in step 2 of reaction sequence 3.
Step 3: 2,5-Diaminopyrimidine nucleoside triphosphate <=> 2,5-Diamino-6-(5'-triphosphoryl-3',4'-trihydroxy-2'-oxopentyl)-amino-4-oxopyrimidine. Reaction R05048 (folE), as in step 3 of reaction sequence 3.
Step 4: 2,5-Diamino-6-(5'-triphosphoryl-3',4'-trihydroxy-2'-oxopentyl)-amino-4-oxopyrimidine <=> 7,8-Dihydroneopterin 3'-triphosphate. Reaction R04639 (folE), as in step 4 of reaction sequence 3.
Step 5: 7,8-Dihydroneopterin 3'-triphosphate <=> 6-Carboxy-5,6,7,8-tetrahydropterin. 7,8-Dihydroneopterin 3'-triphosphate + H2O <=> 6-Carboxy-5,6,7,8-tetrahydropterin + Acetaldehyde + Triphosphate (R09959, EC 4.1.2.50). Catalysed by 6-pyruvoyltetrahydropterin/6-carboxytetrahydropterin synthase: LI86_05490.
Step 6: 6-Carboxy-5,6,7,8-tetrahydropterin <=> 7-Carboxy-7-carbaguanine. 6-Carboxy-5,6,7,8-tetrahydropterin <=> 7-Carboxy-7-carbaguanine + Ammonia (R10002, EC 4.3.99.3). Catalysed by 7-carboxy-7-deazaguanine synthase: LI86_05485.
Step 7: 7-Carboxy-7-carbaguanine <=> 7-Cyano-7-carbaguanine. 2 ATP + Ammonia + 7-Carboxy-7-carbaguanine <=> 2 AMP + 2 Diphosphate + 7-Cyano-7-carbaguanine (R09978, EC 6.3.4.20). Catalysed by 7-cyano-7-deazaguanine synthase: LI86_20575.
Step 8: 7-Cyano-7-carbaguanine <=> 7-Aminomethyl-7-carbaguanine. 7-Aminomethyl-7-carbaguanine + 2 NADP+ <=> 7-Cyano-7-carbaguanine + 2 NADPH + 2 H+ (R07605, EC 1.7.1.13). Catalysed by 7-cyano-7-deazaguanine reductase: queF (LI86_05400).

Reaction sequence 29
Step 1: Phosphoenolpyruvate + D-Erythrose 4-phosphate <=> 2-Dehydro-3-deoxy-D-arabino-heptonate 7-phosphate. Phosphoenolpyruvate + D-Erythrose 4-phosphate + H2O <=> 2-Dehydro-3-deoxy-D-arabino-heptonate 7-phosphate + Orthophosphate (R01826, EC 2.5.1.54). Catalysed by 3-deoxy-7-phosphoheptulonate synthase: LI86_06415, LI86_10535, LI86_18270.
Step 2: 2-Dehydro-3-deoxy-D-arabino-heptonate 7-phosphate <=> 3-Dehydroquinate. 2-Dehydro-3-deoxy-D-arabino-heptonate 7-phosphate <=> 3-Dehydroquinate + Orthophosphate (R03083, EC 4.2.3.4). Catalysed by 3-dehydroquinate synthase: aroB (LI86_01825).
Step 3: 3-Dehydroquinate <=> 3-Dehydroshikimate. 3-Dehydroquinate <=> 3-Dehydroshikimate + H2O (R03084, EC 4.2.1.10). Catalysed by 3-dehydroquinate dehydratase I: LI86_22380; 3-dehydroquinate dehydratase II: LI86_02440.
Step 4: 3-Dehydroshikimate <=> Shikimate. Shikimate + NADP+ <=> 3-Dehydroshikimate + NADPH + H+ (R02413, EC 1.1.1.25). Catalysed by shikimate dehydrogenase: LI86_02225.
Step 5: Shikimate <=> Shikimate 3-phosphate. ATP + Shikimate <=> ADP + Shikimate 3-phosphate (R02412, EC 2.7.1.71). Catalysed by shikimate kinase: aroK (LI86_01820), LI86_20955.
Step 6: Shikimate 3-phosphate <=> 5-O-(1-Carboxyvinyl)-3-phosphoshikimate. Phosphoenolpyruvate + Shikimate 3-phosphate <=> Orthophosphate + 5-O-(1-Carboxyvinyl)-3-phosphoshikimate (R03460, EC 2.5.1.19). Catalysed by 3-phosphoshikimate 1-carboxyvinyltransferase: LI86_17355.
Step 7: 5-O-(1-Carboxyvinyl)-3-phosphoshikimate <=> Chorismate. 5-O-(1-Carboxyvinyl)-3-phosphoshikimate <=> Chorismate + Orthophosphate (R01714, EC 4.2.3.5). Catalysed by chorismate synthase: LI86_07470.

Reaction sequence 30
Step 1: L-Aspartate <=> Iminoaspartate. L-Aspartate + Oxygen <=> Iminoaspartate + Hydrogen peroxide (R00481, EC 1.4.3.16). Catalysed by L-aspartate oxidase: LI86_06540. Alternatively: L-Aspartate + NAD+ <=> Iminoaspartate + NADH + H+ (R07410, EC 1.4.1.21). Catalysed by aspartate dehydrogenase: LI86_04285. Alternatively: L-Aspartate + NADP+ <=> Iminoaspartate + NADPH + H+ (R07407, EC 1.4.1.21). Catalysed by aspartate dehydrogenase: LI86_04285.
Step 2: Iminoaspartate <=> Quinolinate. Quinolinate + 2 H2O + Orthophosphate <=> Iminoaspartate + Glycerone phosphate (R04292, EC 2.5.1.72). Catalysed by quinolinate synthase: LI86_18290.
Step 3: Quinolinate <=> Nicotinate D-ribonucleotide. Nicotinate D-ribonucleotide + Diphosphate + CO2 <=> Quinolinate + 5-Phospho-alpha-D-ribose 1-diphosphate (R03348, EC 2.4.2.19). Catalysed by nicotinate-nucleotide pyrophosphorylase (carboxylating): LI86_22180.
Step 4: Nicotinate D-ribonucleotide <=> Deamino-NAD+. ATP + Nicotinate D-ribonucleotide <=> Diphosphate + Deamino-NAD+ (R03005, EC 2.7.7.1, 2.7.7.18). Catalysed by nicotinate-nucleotide adenylyltransferase: LI86_18740; HTH-type transcriptional regulator, transcriptional repressor of NAD biosynthesis genes: LI86_22835.
Step 5: Deamino-NAD+ <=> NAD+. ATP + Deamino-NAD+ + Ammonia <=> AMP + Diphosphate + NAD+ (R00189, EC 6.3.1.5). Catalysed by NAD+ synthase: nadE (LI86_15870).

Reaction sequence 31
Step 1: D-Erythrose 4-phosphate <=> 4-Phospho-D-erythronate. D-Erythrose 4-phosphate + NAD+ + H2O <=> 4-Phospho-D-erythronate + NADH + H+ (R01825, EC 1.2.1.72). Catalysed by D-erythrose 4-phosphate dehydrogenase: gapA (LI86_04315).
Step 2: 4-Phospho-D-erythronate <=> 2-Oxo-3-hydroxy-4-phosphobutanoate. 4-Phospho-D-erythronate + NAD+ <=> 2-Oxo-3-hydroxy-4-phosphobutanoate + NADH + H+ (R04210, EC 1.1.1.290). Catalysed by erythronate-4-phosphate dehydrogenase: LI86_07515.
Step 3: 2-Oxo-3-hydroxy-4-phosphobutanoate <=> O-Phospho-4-hydroxy-L-threonine. O-Phospho-4-hydroxy-L-threonine + 2-Oxoglutarate <=> 2-Oxo-3-hydroxy-4-phosphobutanoate + L-Glutamate (R05085, EC 2.6.1.52). Catalysed by phosphoserine aminotransferase: LI86_17360.
Step 4: O-Phospho-4-hydroxy-L-threonine <=> 2-Amino-3-oxo-4-phosphonooxybutyrate. O-Phospho-4-hydroxy-L-threonine + NAD+ <=> 2-Amino-3-oxo-4-phosphonooxybutyrate + NADH + H+ (R05681, EC 1.1.1.262). Catalysed by 4-hydroxythreonine-4-phosphate dehydrogenase: pdxA (LI86_22515).
Step 5: 2-Amino-3-oxo-4-phosphonooxybutyrate <=> 3-Amino-2-oxopropyl phosphate. 2-Amino-3-oxo-4-phosphonooxybutyrate <=> 3-Amino-2-oxopropyl phosphate + CO2 (R07406, EC 1.1.1.262). Catalysed by 4-hydroxythreonine-4-phosphate dehydrogenase: pdxA.
Step 6: 3-Amino-2-oxopropyl phosphate <=> Pyridoxine phosphate. 3-Amino-2-oxopropyl phosphate + 1-Deoxy-D-xylulose 5-phosphate <=> Pyridoxine phosphate + Orthophosphate + 2 H2O (R05838, EC 2.6.99.2). Catalysed by pyridoxine 5-phosphate synthase: LI86_06595.
Step 7: Pyridoxine phosphate <=> Pyridoxal phosphate. Pyridoxine phosphate + Oxygen <=> Hydrogen peroxide + Pyridoxal phosphate (R00278, EC 1.4.3.5). Catalysed by pyridoxamine 5'-phosphate oxidase: LI86_11495.

Reaction sequence 32 (genes listed for only part of it)
Step 1: trans-Cinnamate <=> cis-3-(3-Carboxyethenyl)-3,5-cyclohexadiene-1,2-diol. trans-Cinnamate + Oxygen + NADH + H+ <=> cis-3-(3-Carboxyethenyl)-3,5-cyclohexadiene-1,2-diol + NAD+ (R06783, EC 1.14.12.19). Catalysed by 3-phenylpropionate/trans-cinnamate dioxygenase ferredoxin reductase component: LI86_04260.
Step 2: cis-3-(3-Carboxyethenyl)-3,5-cyclohexadiene-1,2-diol <=> trans-2,3-Dihydroxycinnamate. Reaction R06785. No gene is listed for this step.
Step 3: From the substrate of step 1: trans-Cinnamate <=> trans-3-Hydroxycinnamate. Reaction R06781. No gene is listed for this step.
Step 4: trans-3-Hydroxycinnamate <=> trans-2,3-Dihydroxycinnamate. trans-3-Hydroxycinnamate + Oxygen + NADH + H+ <=> trans-2,3-Dihydroxycinnamate + H2O + NAD+ (R06787, EC 1.14.13.127). Catalysed by 3-(3-hydroxy-phenyl)propionate hydroxylase: mhpA (LI86_10770).
Step 5: trans-2,3-Dihydroxycinnamate <=> 2-Hydroxy-6-ketononatrienedioate. trans-2,3-Dihydroxycinnamate + Oxygen <=> 2-Hydroxy-6-ketononatrienedioate (R06788, EC 1.13.11.16). Catalysed by 2,3-dihydroxyphenylpropionate 1,2-dioxygenase: mhpB (LI86_10775).
Step 6: 2-Hydroxy-6-ketononatrienedioate <=> 2-Hydroxy-2,4-pentadienoate. 2-Hydroxy-6-ketononatrienedioate + H2O <=> 2-Hydroxy-2,4-pentadienoate + Fumarate (R06789, EC 3.7.1.14). Catalysed by 2-hydroxy-6-oxonona-2,4-dienedioate hydrolase: LI86_10780.
Step 7: 2-Hydroxy-2,4-pentadienoate <=> 4-Hydroxy-2-oxopentanoate. 2-Hydroxy-2,4-pentadienoate + H2O <=> 4-Hydroxy-2-oxopentanoate (R02601, EC 4.2.1.80). Catalysed by 2-keto-4-pentenoate hydratase: LI86_10785.
Step 8: 4-Hydroxy-2-oxopentanoate <=> Acetaldehyde. Acetaldehyde + Pyruvate <=> 4-Hydroxy-2-oxopentanoate (R00750, EC 4.1.3.39). Catalysed by 4-hydroxy 2-oxovalerate aldolase: LI86_10795.
Step 9: Acetaldehyde <=> Acetyl-CoA. Acetaldehyde + CoA + NAD+ <=> Acetyl-CoA + NADH + H+ (R00228, EC 1.2.1.10). Catalysed by aldehyde dehydrogenase: LI86_07090; acetaldehyde dehydrogenase / alcohol dehydrogenase: LI86_10335; acetaldehyde dehydrogenase: LI86_10790.

Reaction sequence 33
Step 1: L-Lysine <=> Cadaverine. L-Lysine <=> Cadaverine + CO2 (R00462, EC 4.1.1.18). Catalysed by lysine decarboxylase: LI86_19725, LI86_21690.
Step 2: Cadaverine <=> 5-Aminopentanal. Cadaverine + 2-Oxoglutarate <=> 5-Aminopentanal + L-Glutamate (R12214, EC 2.6.1.82). Catalysed by putrescine aminotransferase: LI86_03245.
Step 3: 5-Aminopentanal <=> 5-Aminopentanoate. 5-Aminopentanal + NAD+ + H2O <=> 5-Aminopentanoate + NADH + H+ (R12215, EC 1.2.1.19). Catalysed by aminobutyraldehyde dehydrogenase: LI86_11765.
Step 4: 5-Aminopentanoate <=> 5-Oxopentanoate. 5-Aminopentanoate + 2-Oxoglutarate <=> 5-Oxopentanoate + L-Glutamate (R02274, EC 2.6.1.48). Catalysed by 4-aminobutyrate aminotransferase / (S)-3-amino-2-methylpropionate transaminase / 5-aminovalerate transaminase: LI86_21405.
Step 5: 5-Oxopentanoate <=> Glutarate. 5-Oxopentanoate + NAD+ + H2O <=> Glutarate + NADH + H+ (R02401, EC 1.2.1.20). Catalysed by succinate-semialdehyde dehydrogenase / glutarate-semialdehyde dehydrogenase: gabD (LI86_17015), gabD (LI86_21400), LI86_23250.
Step 6: Glutarate + 2-Oxoglutarate <=> (S)-2-Hydroxyglutarate + Succinate. Glutarate + 2-Oxoglutarate + Oxygen <=> (S)-2-Hydroxyglutarate + Succinate + CO2 (R12216, EC 1.14.11.64). Catalysed by glutarate dioxygenase: LI86_21390.
Step 7: (S)-2-Hydroxyglutarate <=> 2-Oxoglutarate. (S)-2-Hydroxyglutarate + Quinone <=> 2-Oxoglutarate + Hydroquinone (R12217, EC 1.1.5.13). Catalysed by (S)-2-hydroxyglutarate dehydrogenase: LI86_21395.

Reaction sequence 34
Step 1: D-Fructose 6-phosphate <=> D-Glucosamine 6-phosphate. L-Glutamine + D-Fructose 6-phosphate <=> L-Glutamate + D-Glucosamine 6-phosphate (R00768, EC 2.6.1.16). Catalysed by glutamine---fructose-6-phosphate transaminase (isomerizing): LI86_26645.
Step 2: D-Glucosamine 6-phosphate <=> alpha-D-Glucosamine 1-phosphate. alpha-D-Glucosamine 1-phosphate <=> D-Glucosamine 6-phosphate (R02060, EC 5.4.2.10). Catalysed by phosphoglucosamine mutase: glmM (LI86_02790).
Step 3: alpha-D-Glucosamine 1-phosphate <=> N-Acetyl-alpha-D-glucosamine 1-phosphate. Acetyl-CoA + alpha-D-Glucosamine 1-phosphate <=> CoA + N-Acetyl-alpha-D-glucosamine 1-phosphate (R05332, EC 2.3.1.157). Catalysed by bifunctional UDP-N-acetylglucosamine pyrophosphorylase / glucosamine-1-phosphate N-acetyltransferase: glmU (LI86_26640).
Step 4: N-Acetyl-alpha-D-glucosamine 1-phosphate <=> UDP-N-acetyl-alpha-D-glucosamine. UTP + N-Acetyl-alpha-D-glucosamine 1-phosphate <=> Diphosphate + UDP-N-acetyl-alpha-D-glucosamine (R00416, EC 2.7.7.23). Catalysed by bifunctional UDP-N-acetylglucosamine pyrophosphorylase / glucosamine-1-phosphate N-acetyltransferase: glmU.
Step 5: UDP-N-acetyl-alpha-D-glucosamine <=> UDP-N-acetyl-3-(1-carboxyvinyl)-D-glucosamine. Phosphoenolpyruvate + UDP-N-acetyl-alpha-D-glucosamine <=> UDP-N-acetyl-3-(1-carboxyvinyl)-D-glucosamine + Orthophosphate (R00660, EC 2.5.1.7). Catalysed by UDP-N-acetylglucosamine 1-carboxyvinyltransferase: LI86_02725.
Step 6: UDP-N-acetyl-3-(1-carboxyvinyl)-D-glucosamine <=> UDP-N-acetylmuramate. UDP-N-acetylmuramate + NAD+ <=> UDP-N-acetyl-3-(1-carboxyvinyl)-D-glucosamine + NADH + H+ (R03191, EC 1.3.1.98). Catalysed by UDP-N-acetylmuramate dehydrogenase: murB (LI86_25510). Alternatively: UDP-N-acetylmuramate + NADP+ <=> UDP-N-acetyl-3-(1-carboxyvinyl)-D-glucosamine + NADPH + H+ (R03192, EC 1.3.1.98). Catalysed by UDP-N-acetylmuramate dehydrogenase: murB.

Reaction sequence 35
Step 1: Chorismate <=> Anthranilate. Chorismate + Ammonia <=> Anthranilate + Pyruvate + H2O (R00985, EC 4.1.3.27). Catalysed by anthranilate synthase component I: LI86_15690; anthranilate synthase/phosphoribosyltransferase: LI86_15695. Alternatively: Chorismate + L-Glutamine <=> Anthranilate + Pyruvate + L-Glutamate (R00986, EC 4.1.3.27). Catalysed by anthranilate synthase component I: LI86_15690; anthranilate synthase/phosphoribosyltransferase: LI86_15695.
Step 2: Anthranilate <=> N-(5-Phospho-D-ribosyl)anthranilate. N-(5-Phospho-D-ribosyl)anthranilate + Diphosphate <=> Anthranilate + 5-Phospho-alpha-D-ribose 1-diphosphate (R01073, EC 2.4.2.18). Catalysed by anthranilate synthase/phosphoribosyltransferase: LI86_15695.
Step 3: N-(5-Phospho-D-ribosyl)anthranilate <=> 1-(2-Carboxyphenylamino)-1-deoxy-D-ribulose 5-phosphate (R03509, EC 5.3.1.24). Catalysed by indole-3-glycerol phosphate synthase / phosphoribosylanthranilate isomerase: LI86_15700.
Step 4: 1-(2-Carboxyphenylamino)-1-deoxy-D-ribulose 5-phosphate <=> Indoleglycerol phosphate. 1-(2-Carboxyphenylamino)-1-deoxy-D-ribulose 5-phosphate <=> Indoleglycerol phosphate + CO2 + H2O (R03508, EC 4.1.1.48). Catalysed by indole-3-glycerol phosphate synthase / phosphoribosylanthranilate isomerase: LI86_15700.
Step 5: Indoleglycerol phosphate <=> L-Tryptophan. L-Serine + Indoleglycerol phosphate <=> L-Tryptophan + D-Glyceraldehyde 3-phosphate + H2O (R02722, EC 4.2.1.20). Catalysed by tryptophan synthase alpha chain: LI86_15710; tryptophan synthase beta chain: LI86_15705.

Reaction sequence 36
Step 1: L-Glutamine <=> Carbamoyl phosphate. 2 ATP + L-Glutamine + HCO3- + H2O <=> 2 ADP + Orthophosphate + L-Glutamate + Carbamoyl phosphate (R00575, EC 6.3.5.5). Catalysed by carbamoyl-phosphate synthase large subunit: carB (LI86_22555); carbamoyl-phosphate synthase small subunit: LI86_22560.
Step 2: Carbamoyl phosphate <=> N-Carbamoyl-L-aspartate. Carbamoyl phosphate + L-Aspartate <=> Orthophosphate + N-Carbamoyl-L-aspartate (R01397, EC 2.1.3.2). Catalysed by aspartate carbamoyltransferase catalytic subunit: LI86_23850; aspartate carbamoyltransferase regulatory subunit: LI86_23855.
Step 3: N-Carbamoyl-L-aspartate <=> (S)-Dihydroorotate. (S)-Dihydroorotate + H2O <=> N-Carbamoyl-L-aspartate (R01993, EC 3.5.2.3). Catalysed by dihydroorotase: LI86_16700, LI86_23955.
Step 4: (S)-Dihydroorotate <=> Orotate. (S)-Dihydroorotate + Quinone <=> Orotate + Hydroquinone (R01868, EC 1.3.5.2). Catalysed by dihydroorotate dehydrogenase: LI86_17180.
Step 5: Orotate + 5-Phospho-alpha-D-ribose 1-diphosphate <=> Orotidine 5'-phosphate. Orotidine 5'-phosphate + Diphosphate <=> Orotate + 5-Phospho-alpha-D-ribose 1-diphosphate (R01870, EC 2.4.2.10). Catalysed by orotate phosphoribosyltransferase: pyrE (LI86_00650).
Step 6: Orotidine 5'-phosphate <=> UMP. Orotidine 5'-phosphate <=> UMP + CO2 (R00965, EC 4.1.1.23). Catalysed by orotidine-5'-phosphate decarboxylase: LI86_15585.

Reaction sequence 37
Step 1: Acetyl-CoA + Oxaloacetate <=> Citrate. Reaction R00351 (gltA), as in step 1 of reaction sequence 4.
Step 2: Citrate <=> cis-Aconitate. Reaction R01325 (LI86_15610, LI86_22105), as in step 2 of reaction sequence 4.
Step 3: cis-Aconitate <=> Isocitrate. Reaction R01900 (LI86_15610, LI86_22105), as in step 2 of reaction sequence 4.
Step 4: Isocitrate <=> Glyoxylate. Isocitrate <=> Succinate + Glyoxylate (R00479, EC 4.1.3.1). Catalysed by isocitrate/methylisocitrate lyase: LI86_25275.
Step 5: Acetyl-CoA + Glyoxylate <=> (S)-Malate. (S)-Malate + CoA <=> Acetyl-CoA + H2O + Glyoxylate (R00472, EC 2.3.3.9). Catalysed by malate synthase: LI86_25280.
Step 6: (S)-Malate <=> Oxaloacetate. Reaction R00342 (LI86_02540), as in step 10 of reaction sequence 4.

Reaction sequence 38
Step 1: UDP-glucose <=> UDP-glucuronate. UDP-glucose + H2O + 2 NAD+ <=> UDP-glucuronate + 2 NADH + 2 H+ (R00286, EC 1.1.1.22). Catalysed by UDPglucose 6-dehydrogenase: LI86_08605.
Step 2: UDP-glucuronate <=> UDP-L-Ara4O. UDP-glucuronate + NAD+ <=> UDP-L-Ara4O + CO2 + NADH + H+ (R07658, EC 1.1.1.305). Catalysed by UDP-4-amino-4-deoxy-L-arabinose formyltransferase / UDP-glucuronic acid dehydrogenase (UDP-4-keto-hexauronic acid decarboxylating): LI86_01380.
Step 3: UDP-L-Ara4O <=> UDP-L-Ara4N. UDP-L-Ara4O + L-Glutamate <=> UDP-L-Ara4N + 2-Oxoglutarate (R07659, EC 2.6.1.87). Catalysed by UDP-4-amino-4-deoxy-L-arabinose-oxoglutarate aminotransferase: LI86_01370.
Step 4: UDP-L-Ara4N <=> UDP-L-Ara4FN. 10-Formyltetrahydrofolate + UDP-L-Ara4N <=> Tetrahydrofolate + UDP-L-Ara4FN (R07660, EC 2.1.2.13). Catalysed by UDP-4-amino-4-deoxy-L-arabinose formyltransferase / UDP-glucuronic acid dehydrogenase (UDP-4-keto-hexauronic acid decarboxylating): LI86_01380.
Step 5: UDP-L-Ara4FN <=> Undecaprenyl phosphate alpha-L-Ara4FN. UDP-L-Ara4FN + di-trans,poly-cis-Undecaprenyl phosphate <=> Undecaprenyl phosphate alpha-L-Ara4FN + UDP (R07661, EC 2.4.2.53). Catalysed by undecaprenyl-phosphate 4-deoxy-4-formamido-L-arabinose transferase: LI86_01375.
Step 6: Undecaprenyl phosphate alpha-L-Ara4FN <=> Undecaprenyl phosphate alpha-L-Ara4N. Undecaprenyl phosphate alpha-L-Ara4FN + H2O <=> Undecaprenyl phosphate alpha-L-Ara4N + Formate (R07662, EC 3.5.1.-). Catalysed by undecaprenyl phosphate-alpha-L-ara4FN deformylase: LI86_01385.

Reaction sequence 39
Step 1: UDP <=> dUDP. Reaction R02018 (LI86_06085, LI86_07870, LI86_06080, LI86_07865), as in step 7 of reaction sequence 23.
Step 2: dUDP <=> dUTP. Reaction R02331 (LI86_06800), as in step 8 of reaction sequence 23.
Step 3: dUTP <=> dUMP. dUTP + H2O <=> dUMP + Diphosphate (R02100, EC 3.6.1.23). Catalysed by dUTP diphosphatase: LI86_00660.
Step 4: dUMP <=> dTMP. dUMP + 5,10-Methylenetetrahydrofolate <=> Dihydrofolate + dTMP (R02101, EC 2.1.1.45). Catalysed by thymidylate synthase: LI86_04955.
Step 5: dTMP <=> dTDP. ATP + dTMP <=> ADP + dTDP (R02094, EC 2.7.4.9). Catalysed by dTMP kinase: LI86_16590.
Step 6: dTDP <=> dTTP. ATP + dTDP <=> ADP + dTTP (R02093, EC 2.7.4.6). Catalysed by nucleoside-diphosphate kinase: LI86_06800.

Reaction sequence 40
Step 1: L-Glutamate <=> N-Acetyl-L-glutamate. Acetyl-CoA + L-Glutamate <=> CoA + N-Acetyl-L-glutamate (R00259, EC 2.3.1.1). Catalysed by amino-acid N-acetyltransferase: LI86_05005.
Step 2: N-Acetyl-L-glutamate <=> N-Acetyl-L-glutamate 5-phosphate. ATP + N-Acetyl-L-glutamate <=> ADP + N-Acetyl-L-glutamate 5-phosphate (R02649, EC 2.7.2.8). Catalysed by acetylglutamate kinase: LI86_26045.
Step 3: N-Acetyl-L-glutamate 5-phosphate <=> N-Acetyl-L-glutamate 5-semialdehyde. N-Acetyl-L-glutamate 5-semialdehyde + Orthophosphate + NADP+ <=> N-Acetyl-L-glutamate 5-phosphate + NADPH + H+ (R03443, EC 1.2.1.38). Catalysed by N-acetyl-gamma-glutamyl-phosphate reductase: LI86_26050.
Step 4: N-Acetyl-L-glutamate 5-semialdehyde <=> N-Acetylornithine. N-Acetylornithine + 2-Oxoglutarate <=> N-Acetyl-L-glutamate 5-semialdehyde + L-Glutamate (R02283, EC 2.6.1.11). Catalysed by acetylornithine/N-succinyldiaminopimelate aminotransferase: argD.
Step 5: N-Acetylornithine <=> L-Ornithine. N-Acetylornithine + H2O <=> Acetate + L-Ornithine (R00669, EC 3.5.1.16). Catalysed by acetylornithine deacetylase: LI86_26055.

Reaction sequence 41
Step 1: IMP <=> Xanthosine 5'-phosphate. IMP + NAD+ + H2O <=> Xanthosine 5'-phosphate + NADH + H+ (R01130, EC 1.1.1.205). Catalysed by IMP dehydrogenase: LI86_06855.
Step 2: Xanthosine 5'-phosphate <=> GMP. ATP + Xanthosine 5'-phosphate + Ammonia <=> AMP + Diphosphate + GMP (R01230, EC 6.3.5.2). Catalysed by GMP synthase (glutamine-hydrolysing): guaA (LI86_06860), LI86_12330, LI86_12525. Alternatively: ATP + Xanthosine 5'-phosphate + L-Glutamine + H2O <=> AMP + Diphosphate + GMP + L-Glutamate (R01231, EC 6.3.5.2). Catalysed by GMP synthase (glutamine-hydrolysing): guaA, LI86_12330, LI86_12525.
Step 3: GMP <=> GDP. ATP + GMP <=> ADP + GDP (R00332, EC 2.7.4.8). Catalysed by guanylate kinase: gmk (LI86_00585).
Step 4: GDP <=> GTP. ATP + GDP <=> ADP + GTP (R00330, EC 2.7.4.6). Catalysed by nucleoside-diphosphate kinase: LI86_06800.

Reaction sequence 42
Step 1: UMP <=> UDP. ATP + UMP <=> ADP + UDP (R00158, EC 2.7.4.22). Catalysed by uridylate kinase: LI86_21765.
Step 2: UDP <=> UTP. ATP + UDP <=> ADP + UTP (R00156, EC 2.7.4.6). Catalysed by nucleoside-diphosphate kinase: LI86_06800.
Step 3: UTP <=> CTP. ATP + UTP + Ammonia <=> ADP + Orthophosphate + CTP (R00571, EC 6.3.4.2). Catalysed by CTP synthase: pyrG (LI86_05465). Alternatively: ATP + UTP + L-Glutamine + H2O <=> ADP + Orthophosphate + CTP + L-Glutamate (R00573, EC 6.3.4.2). Catalysed by CTP synthase: pyrG.
Step 4: CTP <=> CDP. ATP + CDP <=> ADP + CTP (R00570, EC 2.7.4.6). Catalysed by nucleoside-diphosphate kinase: LI86_06800.

Reaction sequence 43
Step 1: Putrescine <=> gamma-L-Glutamylputrescine. ATP + L-Glutamate + Putrescine <=> ADP + Orthophosphate + gamma-L-Glutamylputrescine (R07414, EC 6.3.1.11). Catalysed by gamma-glutamylputrescine synthase: LI86_16970.
Step 2: gamma-L-Glutamylputrescine <=> gamma-Glutamyl-gamma-aminobutyraldehyde. gamma-L-Glutamylputrescine + H2O + Oxygen <=> gamma-Glutamyl-gamma-aminobutyraldehyde + Ammonia + Hydrogen peroxide (R07415, EC 1.4.3.-). Catalysed by gamma-glutamylputrescine oxidase: LI86_16990, LI86_19505.
Step 3: gamma-Glutamyl-gamma-aminobutyraldehyde <=> 4-(L-gamma-Glutamylamino)butanoate. gamma-Glutamyl-gamma-aminobutyraldehyde + NAD+ + H2O <=> 4-(L-gamma-Glutamylamino)butanoate + NADH + H+ (R07417, EC 1.2.1.99). Catalysed by 4-(gamma-glutamylamino)butanal dehydrogenase: LI86_16985. Alternatively: gamma-Glutamyl-gamma-aminobutyraldehyde + NADP+ + H2O <=> 4-(L-gamma-Glutamylamino)butanoate + NADPH + H+ (R07418, EC 1.2.1.99). Catalysed by 4-(gamma-glutamylamino)butanal dehydrogenase: LI86_16985.
Step 4: 4-(L-gamma-Glutamylamino)butanoate <=> 4-Aminobutanoate. 4-(L-gamma-Glutamylamino)butanoate + H2O <=> 4-Aminobutanoate + L-Glutamate (R07419, EC 3.5.1.94). Catalysed by gamma-glutamyl-gamma-aminobutyrate hydrolase: LI86_16975.

Reaction sequence 44
Step 1: D-Glucuronate <=> D-Fructuronate (R01482, EC 5.3.1.12). Catalysed by glucuronate isomerase: LI86_03150.
Step 2: D-Fructuronate <=> D-Mannonate. D-Mannonate + NAD+ <=> D-Fructuronate + NADH + H+ (R02454, EC 1.1.1.57). Catalysed by fructuronate reductase: LI86_13655.
Step 3: D-Mannonate <=> 2-Dehydro-3-deoxy-D-gluconate. D-Mannonate <=> 2-Dehydro-3-deoxy-D-gluconate + H2O (R05606, EC 4.2.1.8). Catalysed by mannonate dehydratase: LI86_02620, LI86_08070.
Step 4: 2-Dehydro-3-deoxy-D-gluconate <=> 2-Dehydro-3-deoxy-6-phospho-D-gluconate. ATP + 2-Dehydro-3-deoxy-D-gluconate <=> ADP + 2-Dehydro-3-deoxy-6-phospho-D-gluconate (R01541, EC 2.7.1.45). Catalysed by 2-dehydro-3-deoxygluconokinase: LI86_01010, LI86_01220.
Step 5: 2-Dehydro-3-deoxy-6-phospho-D-gluconate <=> Pyruvate + D-Glyceraldehyde 3-phosphate. 2-Dehydro-3-deoxy-6-phospho-D-gluconate <=> D-Glyceraldehyde 3-phosphate + Pyruvate (R05605, EC 4.1.2.14). Catalysed by 2-dehydro-3-deoxyphosphogluconate aldolase / (4S)-4-hydroxy-2-oxoglutarate aldolase: LI86_09435.

Reaction sequence 45
Step 1: Sedoheptulose 7-phosphate <=> D-glycero-beta-D-manno-Heptose 7-phosphate (R05645, EC 5.3.1.28). Catalysed by D-sedoheptulose 7-phosphate isomerase: gmhA (LI86_21505).
Step 2: D-glycero-beta-D-manno-Heptose 7-phosphate <=> D-glycero-beta-D-manno-Heptose 1,7-bisphosphate. ATP + D-glycero-beta-D-manno-Heptose 7-phosphate <=> ADP + D-glycero-beta-D-manno-Heptose 1,7-bisphosphate (R05646, EC 2.7.1.167). Catalysed by D-beta-D-heptose 7-phosphate kinase / D-beta-D-heptose 1-phosphate adenosyltransferase: LI86_03495.
Step 3: D-glycero-beta-D-manno-Heptose 1,7-bisphosphate <=> D-glycero-beta-D-manno-Heptose 1-phosphate. D-glycero-beta-D-manno-Heptose 1,7-bisphosphate + H2O <=> D-glycero-beta-D-manno-Heptose 1-phosphate + Orthophosphate (R05647, EC 3.1.3.82). Catalysed by D-glycero-D-manno-heptose 1,7-bisphosphate phosphatase: LI86_21615.
Step 4: D-glycero-beta-D-manno-Heptose 1-phosphate <=> ADP-D-glycero-beta-D-manno-heptose. ATP + D-glycero-beta-D-manno-Heptose 1-phosphate <=> Diphosphate + ADP-D-glycero-beta-D-manno-heptose (R05644, EC 2.7.7.70). Catalysed by D-beta-D-heptose 7-phosphate kinase / D-beta-D-heptose 1-phosphate adenosyltransferase: LI86_03495.
Step 5: ADP-D-glycero-beta-D-manno-heptose <=> ADP-L-glycero-beta-D-manno-heptose (R05176, EC 5.1.3.20). Catalysed by ADP-L-glycero-D-manno-heptose 6-epimerase: rfaD (LI86_00755).

Reaction sequence 46
Step 1: L-Valine <=> 3-Methyl-2-oxobutanoic acid. Reaction R01214 (LI86_25935), as in step 5 of reaction sequence 7.
Step 2: 3-Methyl-2-oxobutanoic acid <=> 2-Dehydropantoate. 5,10-Methylenetetrahydrofolate + 3-Methyl-2-oxobutanoic acid + H2O <=> Tetrahydrofolate + 2-Dehydropantoate (R01226, EC 2.1.2.11). Catalysed by 3-methyl-2-oxobutanoate hydroxymethyltransferase: panB (LI86_22000).
Step 3: 2-Dehydropantoate <=> (R)-Pantoate. (R)-Pantoate + NADP+ <=> 2-Dehydropantoate + NADPH + H+ (R02472, EC 1.1.1.169). Catalysed by 2-dehydropantoate 2-reductase: LI86_14300, LI86_20715.
Step 4: New starting compound: L-Aspartate <=> beta-Alanine. L-Aspartate <=> beta-Alanine + CO2 (R00489, EC 4.1.1.11). Catalysed by aspartate 1-decarboxylase: LI86_22010.
Step 5: (R)-Pantoate + beta-Alanine <=> Pantothenate. ATP + (R)-Pantoate + beta-Alanine <=> AMP + Diphosphate + Pantothenate (R02473, EC 6.3.2.1). Catalysed by pantoate--beta-alanine ligase: panC (LI86_22005).

Reaction sequence 47
Step 1: Pantothenate <=> D-4'-Phosphopantothenate. ATP + Pantothenate <=> ADP + D-4'-Phosphopantothenate (R03018, EC 2.7.1.33). Catalysed by type I pantothenate kinase: LI86_25500.
Step 2: D-4'-Phosphopantothenate <=> (R)-4'-Phosphopantothenoyl-L-cysteine. CTP + D-4'-Phosphopantothenate + L-Cysteine <=> CMP + Diphosphate + (R)-4'-Phosphopantothenoyl-L-cysteine (R04231, EC 6.3.2.5). Catalysed by phosphopantothenoylcysteine decarboxylase / phosphopantothenate---cysteine ligase: LI86_00665.
Step 3: (R)-4'-Phosphopantothenoyl-L-cysteine <=> Pantetheine 4'-phosphate. (R)-4'-Phosphopantothenoyl-L-cysteine <=> Pantetheine 4'-phosphate + CO2 (R03269, EC 4.1.1.36). Catalysed by phosphopantothenoylcysteine decarboxylase / phosphopantothenate---cysteine ligase: LI86_00665.
Step 4: Pantetheine 4'-phosphate <=> Dephospho-CoA. ATP + Pantetheine 4'-phosphate <=> Diphosphate + Dephospho-CoA (R03035, EC 2.7.7.3). Catalysed by pantetheine-phosphate adenylyltransferase: coaD (LI86_00690).
Step 5: Dephospho-CoA <=> CoA. ATP + Dephospho-CoA <=> ADP + CoA (R00130, EC 2.7.1.24). Catalysed by dephospho-CoA kinase: coaE (LI86_22210).

Reaction sequence 48
Step 1: Pimeloyl-[acyl-carrier protein] <=> 8-Amino-7-oxononanoate. Pimeloyl-[acyl-carrier protein] + L-Alanine <=> 8-Amino-7-oxononanoate + Acyl-carrier protein + CO2 (R10124, EC 2.3.1.47). Catalysed by 8-amino-7-oxononanoate synthase: LI86_18090.
Step 2: New starting compound: Pimeloyl-CoA <=> 8-Amino-7-oxononanoate. Pimeloyl-CoA + L-Alanine <=> 8-Amino-7-oxononanoate + CoA + CO2 (R03210, EC 2.3.1.47). Catalysed by 8-amino-7-oxononanoate synthase: LI86_18090.
Step 3: 8-Amino-7-oxononanoate <=> 7,8-Diaminononanoate. S-Adenosyl-L-methionine + 8-Amino-7-oxononanoate <=> S-Adenosyl-4-methylthio-2-oxobutanoate + 7,8-Diaminononanoate (R03231, EC 2.6.1.62). Catalysed by adenosylmethionine---8-amino-7-oxononanoate aminotransferase: LI86_18100.
Step 4: 7,8-Diaminononanoate <=> Dethiobiotin. ATP + 7,8-Diaminononanoate + CO2 <=> ADP + Orthophosphate + Dethiobiotin (R03182, EC 6.3.3.3). Catalysed by dethiobiotin synthetase: LI86_13715, bioD (LI86_18080).
Step 5: Dethiobiotin <=> Biotin. Dethiobiotin + Sulfur donor + 2 S-Adenosyl-L-methionine + 2 e- + 2 H+ <=> Biotin + 2 L-Methionine + 2 5'-Deoxyadenosine (R01078, EC 2.8.1.6). Catalysed by biotin synthase: LI86_18095.

Reaction sequence 49
Step 1: 3,4-Dihydroxyphenylacetate <=> 2-Hydroxy-5-carboxymethylmuconate semialdehyde. 3,4-Dihydroxyphenylacetate + Oxygen <=> 2-Hydroxy-5-carboxymethylmuconate semialdehyde (R03303, EC 1.13.11.15). Catalysed by 3,4-dihydroxyphenylacetate 2,3-dioxygenase: LI86_23180.

This pathway is Metabolic pathways - Klebsiella pneumoniae 34618.
KEGG pathway kpnu01100
